One subsystem of Model Exported from COBRA Toolbox (emilpaulitz/PCM), a genome-scale metabolic model of an organism or community that the file does not name: 44 reactions and 21 genes.

1. CBP synthase, EC 6.3.5.5
   H2O, water + 2 Adenosine 5-triphosphate + Glutamine + Bicarbonate + 3.20553 prot_G00282 + 1.25706 prot_G00685 -> 2 Adenosine 5-diphosphate + Orthophosphate + Glutamate + 2 H+, proton + Carbamoyl phosphate  (chloroplast)
   Genes: ATKyr_1_1G36640 and ATKyr_1_3G36880

2. ATP:N-acetyl-L-glutamate 5-phosphotransferase (reversible), EC 2.7.2.8
   Adenosine 5-diphosphate + N-Acetyl-L-glutamate 5-phosphate + 0.04492 prot_G00730 -> Adenosine 5-triphosphate + H+, proton + N-Acetyl-L-glutamate  (chloroplast)
   Genes: ATKyr_1_3G52590

3. carbon-dioxide:ammonia ligase (ADP-forming,carbamate-phosphorylating), EC 6.3.4.16
   H2O, water + 2 Adenosine 5-triphosphate + CO2, carbon dioxide + Ammonia + 6.30003 prot_Q42601 -> 2 Adenosine 5-diphosphate + Orthophosphate + 3 H+, proton + Carbamoyl phosphate  (chloroplast)
   Genes: At1g29900
   Note: Imported from aragem model, gpr from Uniprot

4. L-glutamate:NAD+ oxidoreductase (deaminating) (reversible), EC 1.4.1.14, 1.4.1.2, 1.4.1.3
   Nicotinamide adenine dinucleotide - reduced + alpha-Ketoglutarate, 2-Oxoglutarate + H+, proton + Ammonia + 0.168154 prot_Q9LV03 -> H2O, water + Glutamate + Nicotinamide adenine dinucleotide  (chloroplast)
   Genes: At5g53460
   Note: Imported from aragem model, gpr from Uniprot

5. L-glutamate:NAD+ oxidoreductase (deaminating), EC 1.4.1.14, 1.4.1.2, 1.4.1.3
   H2O, water + Glutamate + Nicotinamide adenine dinucleotide + 0.414779 prot_Q9LV03 -> Nicotinamide adenine dinucleotide - reduced + alpha-Ketoglutarate, 2-Oxoglutarate + H+, proton + Ammonia  (chloroplast)
   Genes: At5g53460
   Note: Imported from aragem model, gpr from Uniprot

6. L-glutamate:NADP+ oxidoreductase (deaminating) (reversible), EC 1.4.1.13, 1.4.1.3, 1.4.1.4
   Nicotinamide adenine dinucleotide phosphate - reduced + alpha-Ketoglutarate, 2-Oxoglutarate + H+, proton + Ammonia + 0.446876 prot_standard -> H2O, water + Nicotinamide adenine dinucleotide phosphate + Glutamate  (chloroplast)
   Note: Imported from aragem model, gpr from Uniprot

7. L-glutamate:NADP+ oxidoreductase (deaminating), EC 1.4.1.13, 1.4.1.3, 1.4.1.4
   H2O, water + Nicotinamide adenine dinucleotide phosphate + Glutamate + 0.446876 prot_standard -> Nicotinamide adenine dinucleotide phosphate - reduced + alpha-Ketoglutarate, 2-Oxoglutarate + H+, proton + Ammonia  (chloroplast)
   Note: Imported from aragem model, gpr from Uniprot

8. L-Aspartate:2-oxoglutarate aminotransferase, EC 2.6.1.1
   alpha-Ketoglutarate, 2-Oxoglutarate + Aspartate + 0.0205236 prot_G00494 -> Glutamate + Oxaloacetate  (chloroplast)
   Genes: ATKyr_1_2G23420

9. acetyl-CoA:L-glutamate N-acetyltransferase, EC 2.3.1.1
   [FA0705] CoA 2:0 [Acetyl coenzyme A] + Glutamate + H+, proton + 23.9241 prot_Q84JF4 -> N-Acetyl-L-glutamate + Coenzyme A  (chloroplast)
   Genes: At2g22910

10. acetyl-CoA:L-glutamate N-acetyltransferase (reversible), EC 2.3.1.1
   N-Acetyl-L-glutamate + Coenzyme A + 23.9241 prot_Q84JF4 -> [FA0705] CoA 2:0 [Acetyl coenzyme A] + Glutamate + H+, proton  (chloroplast)
   Genes: At2g22910

11. acetyl-CoA:L-glutamate N-acetyltransferase, EC 2.3.1.1
   [FA0705] CoA 2:0 [Acetyl coenzyme A] + Glutamate + H+, proton + 17.3483 prot_Q9ZUR7 -> N-Acetyl-L-glutamate + Coenzyme A  (chloroplast)
   Genes: At2g37500

12. acetyl-CoA:L-glutamate N-acetyltransferase (reversible), EC 2.3.1.1
   N-Acetyl-L-glutamate + Coenzyme A + 17.3483 prot_Q9ZUR7 -> [FA0705] CoA 2:0 [Acetyl coenzyme A] + Glutamate + H+, proton  (chloroplast)
   Genes: At2g37500

13. acetyl-CoA:L-glutamate N-acetyltransferase, EC 2.3.1.1
   [FA0705] CoA 2:0 [Acetyl coenzyme A] + Glutamate + H+, proton + 24.0011 prot_B5X4Z4 -> N-Acetyl-L-glutamate + Coenzyme A  (chloroplast)
   Genes: At4g37670

14. acetyl-CoA:L-glutamate N-acetyltransferase (reversible), EC 2.3.1.1
   N-Acetyl-L-glutamate + Coenzyme A + 24.0011 prot_B5X4Z4 -> [FA0705] CoA 2:0 [Acetyl coenzyme A] + Glutamate + H+, proton  (chloroplast)
   Genes: At4g37670

15. L-Aspartate:2-oxoglutarate aminotransferase (reversible), EC 2.6.1.1
   Glutamate + Oxaloacetate + 0.0205236 prot_G00494 -> alpha-Ketoglutarate, 2-Oxoglutarate + Aspartate  (chloroplast)
   Genes: ATKyr_1_2G23420

16. L-Aspartate:2-oxoglutarate aminotransferase, EC 2.6.1.1
   alpha-Ketoglutarate, 2-Oxoglutarate + Aspartate + 0.0206248 prot_G01127 -> Glutamate + Oxaloacetate  (chloroplast)
   Genes: ATKyr_1_4G39250

17. L-Aspartate:2-oxoglutarate aminotransferase (reversible), EC 2.6.1.1
   Glutamate + Oxaloacetate + 0.0206248 prot_G01127 -> alpha-Ketoglutarate, 2-Oxoglutarate + Aspartate  (chloroplast)
   Genes: ATKyr_1_4G39250

18. L-ornithine:2-oxo-acid aminotransferase, EC 2.6.1.13
   alpha-Ketoglutarate, 2-Oxoglutarate + L-Ornithine + H+, proton + 0.446876 prot_standard -> Glutamate + L-glutamic  (chloroplast)
   Note: Evidence and GPR from Uniprot or BRENDA

19. L-ornithine:2-oxo-acid aminotransferase (reversible), EC 2.6.1.13
   Glutamate + L-glutamic + 0.446876 prot_standard -> alpha-Ketoglutarate, 2-Oxoglutarate + L-Ornithine + H+, proton  (chloroplast)
   Note: Evidence and GPR from Uniprot or BRENDA

20. N2-Acetyl-L-ornithine:2-oxoglutarate aminotransferase, EC 2.6.1.11
   alpha-Ketoglutarate, 2-Oxoglutarate + H+, proton + N-Acetylornithine + 7.2672 prot_G00153 -> Glutamate + N-Acetyl-L-glutamate 5-semialdehyde  (chloroplast)
   Genes: ATKyr_1_1G72760

21. N2-Acetyl-L-ornithine:L-glutamate N-acetyltransferase, EC 2.3.1.35
   Glutamate + H+, proton + N-Acetylornithine + 0.446876 prot_standard -> L-Ornithine + N-Acetyl-L-glutamate  (chloroplast)

22. L-arginine amidinohydrolase (reversible), EC 3.5.3.1
   L-Ornithine + Urea + 0.00931979 prot_Q9ZPF5 -> H2O, water + L-Arginine  (chloroplast)
   Genes: At4g08870
   Note: Imported from aragem model, gpr from Uniprot

23. L-glutamine amidohydrolase, EC 1.4.7.1, 2.6.1.85, 6.3.4.2, 6.3.5.5
   H2O, water + Glutamine + 2.9523 prot_G00586 -> Glutamate + Ammonia  (chloroplast)
   Genes: ATKyr_1_2G29550

24. N2-Acetyl-L-ornithine:2-oxoglutarate aminotransferase (reversible), EC 2.6.1.11
   Glutamate + N-Acetyl-L-glutamate 5-semialdehyde + 7.2672 prot_G00153 -> alpha-Ketoglutarate, 2-Oxoglutarate + H+, proton + N-Acetylornithine  (chloroplast)
   Genes: ATKyr_1_1G72760

25. 2-(Nomega-L-arginino)succinate arginine-lyase (fumarate-forming) (reversible), EC 4.3.2.1
   L-Arginine + 2 H+, proton + Fumarate + 0.00456598 prot_G01554 -> N-(L-Arginino)succinate  (chloroplast)
   Genes: ATKyr_1_5G19190

26. 2-(Nomega-L-arginino)succinate arginine-lyase (fumarate-forming), EC 4.3.2.1
   N-(L-Arginino)succinate + 0.00456598 prot_G01554 -> L-Arginine + 2 H+, proton + Fumarate  (chloroplast)
   Genes: ATKyr_1_5G19190

27. L-arginine amidinohydrolase, EC 3.5.3.1
   H2O, water + L-Arginine + 0.00931979 prot_Q9ZPF5 -> L-Ornithine + Urea  (chloroplast)
   Genes: At4g08870
   Note: Imported from aragem model, gpr from Uniprot

28. Carbamoyl-phosphate:L-ornithine carbamoyltransferase, EC 2.1.3.3
   L-Ornithine + Carbamoyl phosphate + 0.0126741 prot_G00142 -> Orthophosphate + L-Citrulline  (chloroplast)
   Genes: ATKyr_1_1G67620

29. Carbamoyl-phosphate:L-ornithine carbamoyltransferase (reversible), EC 2.1.3.3
   Orthophosphate + L-Citrulline + 0.105617 prot_G00142 -> L-Ornithine + Carbamoyl phosphate  (chloroplast)
   Genes: ATKyr_1_1G67620

30. L-Citrulline:L-aspartate ligase (AMP-forming), EC 6.3.4.5
   Adenosine 5-triphosphate + Aspartate + L-Citrulline + 0.723137 prot_G00998 -> Adenosine 5-monophosphate + Diphosphate, Pyrophosphate + N-(L-Arginino)succinate  (chloroplast)
   Genes: ATKyr_1_4G32150

31. L-arginine carboxy-lyase (agmatine-forming), EC 4.1.1.19
   L-Arginine + 1.92361 prot_Q9SI64 -> Agmatine + CO2, carbon dioxide  (chloroplast)
   Genes: At2g16500
   Note: Imported from aragem model, gpr from Uniprot

32. agmatine amidinohydrolase, EC 3.5.3.11
   H2O, water + Agmatine + 3.51667 prot_Q9ZPF5 -> Urea + Putrescine  (chloroplast)
   Genes: At4g08870
   Note: Imported from aragem model, gpr from Uniprot

33. L-arginine carboxy-lyase (agmatine-forming), EC 4.1.1.19
   L-Arginine + 1.94997 prot_O23141 -> Agmatine + CO2, carbon dioxide  (chloroplast)
   Genes: At4g34710
   Note: Imported from aragem model, gpr from Uniprot

34. L-proline:NADP+ 5-oxidoreductase (reversible), EC 1.5.1.2
   Nicotinamide adenine dinucleotide phosphate - reduced + 2 H+, proton + (S)-1-pyrroline-5-carboxylate + 0.446876 prot_standard -> Nicotinamide adenine dinucleotide phosphate + L-Proline  (chloroplast)

35. L-proline:NADP+ 5-oxidoreductase, EC 1.5.1.2
   Nicotinamide adenine dinucleotide phosphate + L-Proline + 0.446876 prot_standard -> Nicotinamide adenine dinucleotide phosphate - reduced + 2 H+, proton + (S)-1-pyrroline-5-carboxylate  (chloroplast)

36. ATP:N-acetyl-L-glutamate 5-phosphotransferase, EC 2.7.2.8
   Adenosine 5-triphosphate + H+, proton + N-Acetyl-L-glutamate + 0.04492 prot_G00730 -> Adenosine 5-diphosphate + N-Acetyl-L-glutamate 5-phosphate  (chloroplast)
   Genes: ATKyr_1_3G52590

37. N-acetyl-L-glutamate-5-semialdehyde:NADP+ 5-oxidoreductase (phosphrylating) (reversible), EC 1.2.1.38
   Nicotinamide adenine dinucleotide phosphate - reduced + N-Acetyl-L-glutamate 5-phosphate + 0.446876 prot_standard -> Nicotinamide adenine dinucleotide phosphate + Orthophosphate + H+, proton + N-Acetyl-L-glutamate 5-semialdehyde  (chloroplast)

38. (spontaneous) (reversible)
   H2O, water + H+, proton + (S)-1-pyrroline-5-carboxylate -> L-glutamic  (chloroplast)

39. (spontaneous)
   L-glutamic -> H2O, water + H+, proton + (S)-1-pyrroline-5-carboxylate  (chloroplast)

40. L-glutamine amidohydrolase, EC 1.4.7.1, 2.6.1.85, 6.3.4.2, 6.3.5.5
   H2O, water + Glutamine + 5.08203 prot_G00505 -> Glutamate + Ammonia  (chloroplast)
   Genes: ATKyr_1_2G41660

41. L-glutamine amidohydrolase, EC 1.4.7.1, 2.6.1.85, 6.3.4.2, 6.3.5.5
   H2O, water + Glutamine + 5.05549 prot_G01344 -> Glutamate + Ammonia  (chloroplast)
   Genes: ATKyr_1_5G12970

42. L-glutamine amidohydrolase, EC 1.4.7.1, 2.6.1.85, 6.3.4.2, 6.3.5.5
   H2O, water + Glutamine + 6.92819 prot_G01364 -> Glutamate + Ammonia  (chloroplast)
   Genes: ATKyr_1_5G52350

43. N2-acetyl-L-ornithine amidohydrolase, EC 3.5.1.14, 3.5.1.16
   H2O, water + N-Acetylornithine + 0.446876 prot_standard -> Acetate + L-Ornithine + H+, proton  (chloroplast)
   Note: Evidence and GPR from Uniprot or BRENDA

44. N-acetyl-L-glutamate-5-semialdehyde:NADP+ 5-oxidoreductase (phosphrylating), EC 1.2.1.38
   Nicotinamide adenine dinucleotide phosphate + Orthophosphate + H+, proton + N-Acetyl-L-glutamate 5-semialdehyde + 0.446876 prot_standard -> Nicotinamide adenine dinucleotide phosphate - reduced + N-Acetyl-L-glutamate 5-phosphate  (chloroplast)

Genes: ATKyr_1_1G36640, ATKyr_1_3G36880, At1g29900, At5g53460, ATKyr_1_2G29550, ATKyr_1_2G41660, ATKyr_1_5G12970, ATKyr_1_5G52350, At2g22910, At2g37500, At4g37670, ATKyr_1_2G23420, ATKyr_1_4G39250, At4g08870, At2g16500, At4g34710, ATKyr_1_5G19190, ATKyr_1_1G67620, ATKyr_1_4G32150, ATKyr_1_1G72760, ATKyr_1_3G52590

Subsystem: Arginine and proline metabolism